10-trans-heptadecenoyl-CoA degradation (MFE-dependent, yeast) in Pseudomonas putida KT2440
Subsystem of Generated from BioCyc Pathway/Genome Database (SystemsBioinformatics/pub-data), a genome-scale metabolic model of Pseudomonas putida KT2440. It holds 3 reactions and 7 genes.
The model file names no subsystems; reactions are grouped by the subsystem or pathway that their identifiers have in BiGG, VMH, KEGG or MetaCyc, so a group may be only a fragment of its pathway.

1. RXN-14793, EC 2.3.1.16
   4-trans-3-oxo-undecenoyl-CoA + coenzyme A ⇌ 2-trans-nonenoyl-CoA + acetyl-CoA  (CCO-CYTOSOL)
   Genes: (PP_1377) or (PP_2051) or (PP_2137) or (PP_3754)
   Note: BIOCYC: RXN-14793

2. RXN-14794, EC 4.2.1.119
   (3R)-hydroxy-nonanoyl-CoA ⇌ 2-trans-nonenoyl-CoA + H2O  (CCO-CYTOSOL)
   Genes: (PP_0580) or (PP_3000) or (PP_4817)
   Note: BIOCYC: RXN-14794

3. RXN-14791, EC 4.2.1.119
   (3R)-hydroxy, 4-trans-undecenoyl-CoA ⇌ 2-trans, 4-trans-undecadienoyl-CoA + H2O  (CCO-CYTOSOL)
   Genes: (PP_0580) or (PP_3000) or (PP_4817)
   Note: BIOCYC: RXN-14791